Carbohydrates and related molecules in an organism or community that the file does not name
Subsystem of GCF_003459885.1 (pascalaldo/bigg_models_data), a genome-scale metabolic model of an organism or community that the file does not name. It holds 9 reactions and 8 genes.
The model file names no subsystems; reactions are grouped by the subsystem or pathway that their identifiers have in BiGG, VMH, KEGG or MetaCyc, so a group may be only a fragment of its pathway.

- L-Arabinose + H+ + NADPH <=> L Arabinitol + NADP+ in the cytosol. Arabinose reductase (EC 1.1.1.2, 1.1.1.21), encoded by CLOINNGCF_003459885_15375.
- Cellobiose + H2O => 2 D-Glucose in the extracellular space. Beta glucosidase  cellobiose (EC 3.2.1.21, 3.2.1.74), encoded by CLOINNGCF_003459885_00020 or CLOINNGCF_003459885_16750.
- H2O + Alpha Methyl D glucoside => D-Glucose + Methanol in the extracellular space. Beta glucosidase  methyl alpha D glucoside (EC 3.2.1.21), encoded by CLOINNGCF_003459885_00020.
- H2O + Beta Methylglucoside => D-Glucose + Methanol in the extracellular space. Beta glucosidase (EC 3.2.1.21), encoded by CLOINNGCF_003459885_00020.
- 2 Glyoxylate + H+ => 2 Hydroxy 3 oxopropanoate + CO2 in the cytosol. Glyoxalate carboligase (EC 4.1.1.47), no gene assigned.
- (R)-Glycerate + NAD+ <=> 2 Hydroxy 3 oxopropanoate + H+ + NADH in the cytosol. 2 hydroxy 3 oxopropionate reductase  NAD (EC 1.1.1.60), encoded by CLOINNGCF_003459885_14265.
- 2-Inosose + ATP => ADP + Dihydroxyacetone phosphate + 2 H+ + Malonate semialdehyde in the cytosol. Inositol catabolic reactions  lumped, encoded by CLOINNGCF_003459885_00615.
- Beta D glucose 6 phosphate <=> Beta D Glucose 1 phosphate in the cytosol. B phosphoglucomutase (EC 5.4.2.6), encoded by CLOINNGCF_003459885_00400.
- H2O + Salicin 6-phosphate => 2 Hydroxymethyl phenol + D-Glucose 6-phosphate in the cytosol. Salicin 6 phosphate glucohydrolase (EC 3.2.1.86), encoded by CLOINNGCF_003459885_03885 or CLOINNGCF_003459885_07625 or (CLOINNGCF_003459885_00020 and CLOINNGCF_003459885_03885).